HOT1A3_DRAM_genome_annotated_KO_2023_05_03_10_00_30_nogap_model_SEED_model (wosnat/HOT1A3-model): genome-scale metabolic model of an organism or community that the file does not name
File HOT1A3_DRAM_genome_annotated_KO_2023_05_03_10_00_30_nogap.model.sbml in the GitHub repository wosnat/HOT1A3-model.

The model has 1064 reactions, 1158 metabolites and 615 genes. Metabolites by compartment: cytosol_0 1072, extracellular_0 86.
The model file names no subsystems; reactions are grouped by the subsystem or pathway that their identifiers have in BiGG, VMH, KEGG or MetaCyc, so a group may be only a fragment of its pathway.

Subsystems (reactions, genes):
- Purine metabolism: 75, 55
- Pyrimidine metabolism: 64, 32
- Reactions with no subsystem: 49, 60
- Exchange and demand reactions: 45, 0
- Transport: 43, 0
- Fatty acid biosynthesis: 35, 15
- Arginine and proline metabolism: 26, 21
- Glycine, serine and threonine metabolism: 25, 25
- Cysteine and methionine metabolism: 24, 21
- Valine, leucine and isoleucine degradation: 23, 15
- Glycolysis / Gluconeogenesis: 21, 24
- Porphyrin and chlorophyll metabolism: 21, 20
- Pentose phosphate pathway: 20, 16
- Fatty acid elongation: 19, 9
- Metabolism of xenobiotics by cytochrome P450: 19, 6
- Aminoacyl-tRNA biosynthesis: 18, 20
- Alanine, aspartate and glutamate metabolism: 18, 22
- Phenylalanine, tyrosine and tryptophan biosynthesis: 18, 15
- Valine, leucine and isoleucine biosynthesis: 17, 11
- Folate biosynthesis: 15, 14
- Pantothenate and CoA biosynthesis: 15, 15
- Lysine biosynthesis: 15, 11
- Histidine metabolism: 14, 13
- Galactose metabolism: 14, 6
- One carbon pool by folate: 14, 8
- Fatty Acid Degradation: 13, 13
- Nicotinate and nicotinamide metabolism: 13, 13
- Ubiquinone and other terpenoid-quinone biosynthesis: 13, 14
- Lipopolysaccharide biosynthesis: 13, 13
- Terpenoid backbone biosynthesis: 13, 10
- Citrate cycle (TCA cycle): 12, 15
- Thiamine metabolism: 12, 8
- Pyruvate metabolism: 11, 16
- Vitamin B6 metabolism: 11, 8
- Pentose and glucuronate interconversions: 11, 8
- Amino sugar and nucleotide sugar metabolism: 11, 12
- Riboflavin metabolism: 10, 6
- Propanoate metabolism: 10, 11
- Chlorocyclohexane and chlorobenzene degradation: 10, 4
- Fructose and mannose metabolism: 9, 10
- Starch and sucrose metabolism: 9, 9
- Phenylalanine metabolism: 9, 11
- Drug metabolism - other enzymes: 9, 7
- Glyoxylate and dicarboxylate metabolism: 8, 15
- Glutathione metabolism: 8, 13
- Tryptophan metabolism: 8, 9
- Glucosinolate biosynthesis: 8, 2
- Streptomycin biosynthesis: 7, 7
- Peptidoglycan biosynthesis: 7, 6
- Geraniol degradation: 7, 5
- Biotin metabolism: 7, 5
- Methane metabolism: 6, 5
- Glycerophospholipid metabolism: 6, 5
- Chloroalkane and chloroalkene degradation: 6, 4
- Benzoate degradation: 6, 7
- Nitrogen metabolism: 5, 6
- Tyrosine metabolism: 5, 5
- Lysine degradation: 4, 3
- Sulfur metabolism: 4, 7
- beta-Alanine metabolism: 4, 5
- Drug metabolism - cytochrome P450: 4, 6
- Arachidonic acid metabolism: 4, 6
- Cyanoamino acid metabolism: 4, 4
- Aminobenzoate degradation: 4, 3
- Taurine and hypotaurine metabolism: 3, 5
- Carbon fixation in photosynthetic organisms: 3, 3
- Glycerolipid metabolism: 3, 3
- Sphingolipid metabolism: 3, 2
- Phenylpropanoid biosynthesis: 3, 2
- Inositol phosphate metabolism: 3, 3
- alpha-Linolenic acid metabolism: 3, 1
- D-Alanine metabolism: 3, 3
- Nitrotoluene degradation: 3, 2
- D-Glutamine and D-glutamate metabolism: 3, 3
- Ether lipid metabolism: 3, 3
- Synthesis and degradation of ketone bodies: 3, 4
- Limonene and pinene degradation: 2, 2
- Fluorobenzoate degradation: 2, 1
- Selenocompound metabolism: 2, 4
- Penicillin and cephalosporin biosynthesis: 2, 3
- D-Arginine and D-ornithine metabolism: 2, 1
- Naphthalene degradation: 2, 1
- molybdenum cofactor biosynthesis: 2, 2
- superpathway of cytosolic glycolysis (plants), pyruvate dehydrogenase and TCA cycle: 1, 3
- pentose phosphate pathway (oxidative branch) I: 1, 1
- ATP biosynthesis: 1, 0
- superpathway of (Kdo)2-lipid A biosynthesis: 1, 1
- Xylene degradation: 1, 1
- C5-Branched dibasic acid metabolism: 1, 2
- Glycosphingolipid biosynthesis - ganglio series: 1, 1
- Butirosin and neomycin biosynthesis: 1, 1
- Carbon fixation pathways in prokaryotes: 1, 1
- superpathway of chorismate metabolism: 1, 2
- heterolactic fermentation: 1, 1
- Steroid biosynthesis: 1, 1
- superpathway of seleno-compound metabolism: 1, 1
- lactose degradation II: 1, 1
- enterobacterial common antigen biosynthesis: 1, 1
- Biosynthesis of ansamycins: 1, 1
- Butanoate metabolism: 1, 1
- Retinol metabolism: 1, 1
- Lipoic acid metabolism: 1, 1
- Caprolactam degradation: 1, 1
- Styrene degradation: 1, 1
- Ethylbenzene degradation: 1, 1
- beta-alanine biosynthesis II: 1, 2
- L-lysine degradation VII: 1, 0
- pyruvate fermentation to acetate and lactate I: 1, 3
- iron reduction and absorption: 1, 0

Biomass reaction GramNegativeBiomass auto biomass: 0.00280616 NADP + 0.0143233 dGTP + 0.135407 GTP + 0.0472019 L-Tryptophan + 0.211073 L-Threonine + 0.00280616 10-Formyltetrahydrofolate + 0.241799 L-Isoleucine + 0.00280616 2-Demethylmenaquinone 8 + 0.427934 L-Alanine + 0.0311453 Stearoylcardiolipin (B. subtilis) + 0.00280616 Zn2+ + 0.154519 L-Phenylalanine + 0.00280616 Fe2+ + DNA replication + 0.219088 L-Glutamate + 0.352233 L-Valine + 0.00280616 Cl- + 0.00280616 Mg + 0.00280616 UDP-N-acetylglucosamine + 0.00280616 CoA + 0.00280616 Pyridoxal phosphate + 0.127801 L-Methionine + 0.375389 L-Leucine + 0.00280616 Ubiquinone-8 + 0.0250106 core oligosaccharide lipid A + 0.00280616 S-Adenosyl-L-methionine + 0.285438 L-Lysine + 0.0908319 UTP + 0.00280616 5-Methyltetrahydrofolate + 0.00280616 Tetrahydrofolate + 0.0311453 Phosphatidylglycerol dioctadecanoyl + RNA transcription + 0.0841036 CTP + 40.1102 ATP + 0.00280616 Menaquinone 8 + 0.0311453 phosphatidylethanolamine dioctadecanoyl + 0.246697 L-Arginine + 0.00280616 Ca2+ + 0.0177198 dATP + 0.00280616 fe3 + 0.00280616 Mn2+ + 0.0250106 Peptidoglycan polymer (n subunits) + 0.00280616 BIOT + 0.0143233 dCTP + 0.219088 L-Glutamine + 0.00280616 Riboflavin + 0.00280616 Heme + 0.200831 L-Aspartate + 0.00280616 Calomide + 0.120677 L-Tyrosine + 35.5403 H2O + 0.184355 L-Proline + 0.0792636 L-Histidine + 0.00280616 Putrescine + 0.179456 L-Serine + 0.00280616 Sulfate + 0.0250106 Bactoprenyl diphosphate + 0.00280616 FMN + 0.00280616 Co2+ + 0.00280616 Cu2+ + 0.00280616 ACP + 0.200831 L-Asparagine + 0.00280616 Spermidine + 0.00280616 Siroheme + 0.0177198 TTP + 0.00280616 GSH + 0.00280616 NAD + 0.00280616 FAD + 0.0761465 L-Cysteine + Protein biosynthesis + 0.00280616 K+ + 0.50987 Glycine + 0.00280616 TPP => 39.9972 Phosphate + Biomass + 0.00280616 Dimethylbenzimidazole + 40 ADP + 0.00280616 apo-ACP + 0.0250106 Peptidoglycan polymer (n-1 subunits) + 0.484604 PPi + 0.00280616 Cobinamide + 40 H+